De Novo Triacylglycerol Biosynthesis TG(18:3(6Z,9Z,12Z)/20:1(11Z)/22:0) (SMP0075692, PW076708)

Organism: Bos taurus
Category: Metabolic

Summary:
A triglyceride (TG, triacylglycerol, TAG, or triacylglyceride) is an ester derived from glycerol and three fatty acids. Triglycerides are the main constituents of body fat in humans and other animals, as well as vegetable fat. They are also present in the blood to enable the bidirectional transference of adipose fat and blood glucose from the liver, and are a major component of human skin oils (Wikipedia). De novo biosynthesis of triglycerides is also known as the phosphatidic acid pathway, and it is mainly associated with the liver and adipose tissue. All membrane-localized enzymes are coloured dark green in the image. First, dihydroxyacetone phosphate (or glycerone phosphate) from glycolysis is used by the cytosolic enzyme glycerol-3-phosphate dehydrogenase [NAD(+)] to synthesize sn-glycerol 3-phosphate. Second, the mitochondrial outer membrane enzyme glycerol-3-phosphate acyltransferase esterifies an acyl-group to the sn-1 position of sn-glycerol 3-phosphate to form 1-acyl-sn-glycerol 3-phosphate (lysophosphatidic acid or LPA). The next three steps are localized to the endoplasmic reticulum membrane. The enzyme 1-acyl-sn-glycerol-3-phosphate acyltransferase converts LPA into phosphatidic acid (1,2-diacyl-sn-glycerol 3-phosphate) by esterifying an acyl-group to the sn-2 position of the glycerol backbone. Next, magnesium-dependent phosphatidate phosphatase catalyzes the conversion of phosphatidic acid into diacylglycerol. Last, the enzyme diacylglycerol O-acyltransferase synthesizes triacylglycerol from diacylglycerol and a fatty acyl-CoA.

Steps:
1. NADH + Dihydroxyacetone phosphate + Hydrogen Ion => NAD + Glycerol 3-phosphate; catalyst: Glycerol-3-phosphate dehydrogenase [NAD(+)], cytoplasmic (GPD1)
2. gamma-Linolenoyl-CoA + Glycerol 3-phosphate => Coenzyme A + LPA(18:3(6Z,9Z,12Z)/0:0); catalyst: Dihydroxyacetone phosphate acyltransferase (GNPAT)
3. Transport: LPA(18:3(6Z,9Z,12Z)/0:0) [Mitochondrial Outer Membrane] => LPA(18:3(6Z,9Z,12Z)/0:0) [Endoplasmic Reticulum Membrane]
4. Gondoyl-CoA + LPA(18:3(6Z,9Z,12Z)/0:0) => Coenzyme A + PA(18:3(6Z,9Z,12Z)/20:1(11Z)); catalyst: 1-acyl-sn-glycerol-3-phosphate acyltransferase alpha (AGPAT1)
5. Water + PA(18:3(6Z,9Z,12Z)/20:1(11Z)) => DG(18:3(6Z,9Z,12Z)/20:1(11Z)/0:0) + Phosphate; catalyst: Lipin 1 (LPIN1)
6. DG(18:3(6Z,9Z,12Z)/20:1(11Z)/0:0) + Docosanoyl-CoA => Coenzyme A + TG(18:3(6Z,9Z,12Z)/20:1(11Z)/22:0); catalyst: Diacylglycerol O-acyltransferase 1 (DGAT1)

Linked pathways:
Glycolysis via Dihydroxyacetone phosphate

Proteins:
Glycerol-3-phosphate dehydrogenase [NAD(+)], cytoplasmic (GPD1, Q5EA88); Dihydroxyacetone phosphate acyltransferase (GNPAT, A4IF87); Lipin 1 (LPIN1, E1BPE8); Diacylglycerol O-acyltransferase 1 (DGAT1, Q8MK44); 1-acyl-sn-glycerol-3-phosphate acyltransferase alpha (AGPAT1, Q95JH2)

Metabolites:
Coenzyme A; DG(18:3(6Z,9Z,12Z)/20:1(11Z)/0:0); Dihydroxyacetone phosphate; Docosanoyl-CoA; Glycerol 3-phosphate; Gondoyl-CoA; Hydrogen Ion; LPA(18:3(6Z,9Z,12Z)/0:0); NAD; NADH; PA(18:3(6Z,9Z,12Z)/20:1(11Z)); Phosphate; TG(18:3(6Z,9Z,12Z)/20:1(11Z)/22:0); Water; gamma-Linolenoyl-CoA